One subsystem of 784.27 (emmamglass/PATHGENN), a genome-scale metabolic model of Orientia tsutsugamushi: 10 reactions and 10 genes.
The model file names no subsystems; reactions are grouped by the subsystem or pathway that their identifiers have in BiGG, VMH, KEGG or MetaCyc, so a group may be only a fragment of its pathway.
Gene identifiers with a prefix, such as ots:OTBS_1537, appear to be sequence matches in KEGG and can belong to other species.

1. Aspartate Kinase, EC 2.7.2.4
   L-Aspartate + ATP <-> 4-Phospho-L-aspartate + ADP  (cytosol)
   Genes: ots:OTBS_1537

2. Aspartate-Semialdehyde Dehydrogenase, EC 1.2.1.11
   NADPH + H+ + 4-Phospho-L-aspartate <-> L-Aspartate4-semialdehyde + NADP + Phosphate  (cytosol)
   Genes: ott:OTT_1194 or kci:CKCE_0405

3. L-serine dehydratase, EC 4.3.1.19
   L-Threonine -> 2-Oxobutyrate + NH3  (cytosol)
   Genes: rco:RC0628

4. L-Serine Ammonia-Lyase, EC 4.2.1.13, 4.3.1.17, 4.3.1.19
   L-Serine -> NH3 + Pyruvate  (cytosol)
   Genes: rco:RC0628

5. S-Aminomethyldihydrolipoylprotein:(6S)-Tetrahydrofolate Aminomethyltransferase (Ammonia-Forming), EC 2.1.2.10
   Tetrahydrofolate + S-Aminomethyldihydrolipoylprotein <-> Dihydrolipolprotein + NH3 + 5-10-Methylenetetrahydrofolate  (cytosol)
   Genes: hae:halTADL_2309

6. 5,10-Methylenetetrahydrofolate:glycine hydroxymethyltransferase, EC 2.1.2.1
   L-Serine + Tetrahydrofolate <-> H2O + Glycine + 5-10-Methylenetetrahydrofolate  (cytosol)
   Genes: ots:OTBS_0253

7. 5-aminolevulinate synthase, EC 2.3.1.37
   Glycine + H+ + Succinyl-CoA <-> CoA + CO2 + 5-Aminolevulinate  (cytosol)
   Genes: ott:OTT_1072

8. dihydrolipoylprotein:NAD+ oxidoreductase, EC 1.8.1.4
   NAD + Dihydrolipolprotein <-> Lipoylprotein + NADH + H+  (cytosol)
   Genes: ott:OTT_1546

9. Aminoacetone:Oxygen Oxidoreductase(Deaminating), EC 1.4.3.21, 1.4.3.4
   Aminoacetone + H2O + O2 -> 2-Oxopropanal + NH3 + H2O2  (cytosol)
   Genes: halc:EY643_07630

10. Cdp-Diacylglycerol:L-Serine 3-Phosphatidyltransferase, EC 2.7.8.8
   L-Serine + CDP-diacylglycerol <-> CMP + H+ + ps_BS  (cytosol)
   Genes: ott:OTT_1344

Subsystem: Glycine, serine and threonine metabolism